Steroid hormone biosynthesis in Alkaliphilus metalliredigens (strain QYMF)
Subsystem of Path2Models BMID000000141842, a genome-scale metabolic model of Alkaliphilus metalliredigens (strain QYMF). It holds 3 reactions and 1 gene.
The model assigns no subsystems; reactions are grouped by the KEGG pathway of their KEGG reaction, so a group may be only a fragment of its pathway. Arrows are two-way because the pipeline did not curate directions.

1. Androsterone:NADP+ oxidoreductase, EC 1.1.1.209, 1.1.1.213, 1.1.1.50
   H(+) + 5alpha-androstane-3,17-dione + NADPH ⇌ NADP(+) + androsterone  (intracellular)
   KEGG R02477

2. Testosterone:NADP+ 17-oxidoreductase, EC 1.1.1.239, 1.1.1.51, 1.1.1.62, 1.1.1.63, 1.1.1.64
   H(+) + androstenedione + NADPH ⇌ testosterone + NADP(+)  (intracellular)
   Genes: MetaCyc_GI5P_221_MONOMER
   KEGG R01838

3. Pregnenolone:NAD+ 3-oxidoreductase, EC 1.1.1.145, 1.1.1.51, 5.3.3.1
   H(+) + NADH(2-) + progesterone ⇌ pregnenolone + NAD(+)  (intracellular)
   Genes: MetaCyc_GI5P_221_MONOMER
   KEGG R02216